Organism: Homo sapiens
Category: Metabolic

## Description
A triglyceride (TG, triacylglycerol, TAG, or triacylglyceride) is an ester derived from glycerol and three fatty acids. Triglycerides are the main constituents of body fat in humans and other animals, as well as vegetable fat. They are also present in the blood to enable the bidirectional transference of adipose fat and blood glucose from the liver, and are a major component of human skin oils. (Wikipedia) De novo biosynthesis of triglycerides is also known as the phosphatidic acid pathway, and it is mainly associated with the liver and adipose tissue. All membrane-localized enzymes are coloured dark green in the image. First, dihydroxyacetone phosphate (or glycerone phosphate) from glycolysis is used by the cytosolic enzyme glycerol-3-phosphate dehydrogenase [NAD(+)] to synthesize sn-glycerol 3-phosphate. Second, the mitochondrial outer membrane enzyme glycerol-3-phosphate acyltransferase esterifies an acyl-group to the sn-1 position of sn-glycerol 3-phosphate to form 1-acyl-sn-glycerol 3-phosphate (lysophosphatidic acid or LPA). The next three steps are localized to the endoplasmic reticulum membrane. The enzyme 1-acyl-sn-glycerol-3-phosphate acyltransferase converts LPA into phosphatidic acid (1,2-diacyl-sn-glycerol 3-phosphate) by esterifying an acyl-group to the sn-2 position of the glycerol backbone. Next, magnesium-dependent phosphatidate phosphatase catalyzes the conversion of phosphatidic acid into diacylglycerol. Last, the enzyme diacylglycerol O-acyltransferase synthesizes triacylglycerol from diacylglycerol and a fatty acyl-CoA.

## Proteins
Glycerol-3-phosphate acyltransferase 1, mitochondrial (GPAM, Q9HCL2); Glycerol-3-phosphate dehydrogenase [NAD(+)], cytoplasmic (GPD1, P21695); 1-acyl-sn-glycerol-3-phosphate acyltransferase alpha (AGPAT1, Q99943); Diacylglycerol O-acyltransferase 1 (DGAT1, O75907); Phosphatidate phosphatase LPIN1 (LPIN1, Q14693)

## Metabolites
Coenzyme A; DG(10:0/18:0/0:0); Decanoyl-CoA; Dihydroxyacetone phosphate; Glycerol 3-phosphate; Hydrogen Ion; LPA(10:0/0:0); NAD; NADH; Octanoyl-CoA; PA(10:0/18:0); Phosphate; Stearoyl-CoA; TG(10:0/18:0/8:0); Water

## Reactions
1. NADH + Dihydroxyacetone phosphate + Hydrogen Ion => NAD + Glycerol 3-phosphate; catalysed by Glycerol-3-phosphate dehydrogenase [NAD(+)], cytoplasmic (GPD1)
2. Decanoyl-CoA + Glycerol 3-phosphate => Coenzyme A + LPA(10:0/0:0); catalysed by Glycerol-3-phosphate acyltransferase 1, mitochondrial (GPAM)
3. Stearoyl-CoA + LPA(10:0/0:0) => Coenzyme A + PA(10:0/18:0); catalysed by 1-acyl-sn-glycerol-3-phosphate acyltransferase alpha (AGPAT1)
4. Water + PA(10:0/18:0) => DG(10:0/18:0/0:0) + Phosphate; catalysed by Phosphatidate phosphatase LPIN1 (LPIN1)
5. DG(10:0/18:0/0:0) + Octanoyl-CoA => Coenzyme A + TG(10:0/18:0/8:0); catalysed by Diacylglycerol O-acyltransferase 1 (DGAT1)

## Linked pathways
Glycolysis via Dihydroxyacetone phosphate

## References
PMID 18238778, PMID 21873652, PMID 16214399, PMID 8944226, PMID 24549054, PMID 7772607, PMID 14702039, PMID 17974005

Pathway: De Novo Triacylglycerol Biosynthesis TG(10:0/18:0/8:0) (SMP0026685, PW027560)